BL7 (wtscott31/megasphaera-mjr8396c-gem): curacin A biosynthesis
Organism: an organism or community that the file does not name
3 reactions and 2 genes.

1. malonyl-CoA carboxy-lyase (acetyl-CoA-forming) (rxn00174_c0), EC 4.1.1.9
   H+ + Malonyl-CoA → CO2 + Acetyl-CoA  (cytosol)
   Genes: APHX01000032_1_13

2. Methylmalonyl-CoA carboxy-lyase (rxn03674_c0), EC 4.1.1.9
   Methylmalonyl-CoA → CO2 + Propionyl-CoA  (cytosol)
   Genes: APHX01000023_1_48 or APHX01000032_1_13

3. methylmalonyl-CoA carboxy-lyase (rxn15539_c0), EC 4.1.1.9
   H+ + L-methylmalonyl-CoA → CO2 + Propionyl-CoA  (cytosol)
   Genes: APHX01000023_1_48 or APHX01000032_1_13

Genes: APHX01000032_1_13, APHX01000023_1_48